AGORA2 Lachnoclostridium nov ERR2230115, a genome-scale metabolic model of Lachnoclostridium nov ERR2230115: subsystems with one or two reactions
Reactions are grouped by the subsystem they have in other AGORA2 strains.

Fatty acid oxidation
1. Acetyl Coenzyme A Acp Transacylase, EC 2.3.1.38
   acyl carrier protein + Acetyl-CoA <-> Acetyl-ACP + CoA  (cytoplasm)
   Genes: unknown gene and ERR2230115.contigs.RAST.CDS.3050
2. Malonyl Coenzyme A-Acp Transacylase, EC 2.3.1.85
   acyl carrier protein + Malonyl-CoA <-> CoA + Malonyl-[acyl-carrier protein]  (cytoplasm)
   Genes: ERR2230115.contigs.RAST.CDS.3052

Glutathione metabolism
1. Alanyl Aminopeptidase (Cys-Gly), EC 3.4.11.1, 3.4.11.2, 3.4.11.23, 3.4.13.-, 3.4.13.18
   L-cysteinylglycine + H2O -> L-cysteine + Glycine  (cytoplasm)
   Genes: ERR2230115.contigs.RAST.CDS.426 or ERR2230115.contigs.RAST.CDS.874 or ERR2230115.contigs.RAST.CDS.1498
2. Gamma-glutamyltransferase, EC 2.3.2.2
   L-cysteinylglycine + L-glutamate -> Reduced glutathione + H2O  (cytoplasm)

Respiration
1. ATP synthase (four protons for one ATP), EC 3.6.3.14
   ADP [cytoplasm] + 4 H+ [extracellular] + phosphate [cytoplasm] -> ATP [cytoplasm] + H2O [cytoplasm] + 3 H+ [cytoplasm]
   Genes: ERR2230115.contigs.RAST.CDS.2662 and ERR2230115.contigs.RAST.CDS.2663 and unknown gene and ERR2230115.contigs.RAST.CDS.2665 and ERR2230115.contigs.RAST.CDS.2664 and unknown gene and ERR2230115.contigs.RAST.CDS.2666 and unknown genes
2. cytochrome oxidase bd (ubiquinol-8: 2 protons), EC 1.10.3.14
   2 H+ [cytoplasm] + 0.5 O2 [cytoplasm] + Ubiquinol-8 [cytoplasm] -> H2O [cytoplasm] + 2 H+ [extracellular] + Ubiquinone-8 [cytoplasm]
   Genes: unknown genes and ERR2230115.contigs.RAST.CDS.995 and ERR2230115.contigs.RAST.CDS.996 and unknown gene

Biotin metabolism
1. biotin-carboxyl-carrier-protein:carbon-dioxide ligase (ADP-forming)
   Holocarboxylase (biotin covalent bound to Lys residue of apoC) + ATP + Bicarbonate -> ADP + Carboxybiotin-carboxyl-carrier protein + H+ + phosphate  (cytoplasm)
   Genes: unknown gene and ERR2230115.contigs.RAST.CDS.3047 and ERR2230115.contigs.RAST.CDS.1098 and ERR2230115.contigs.RAST.CDS.3049
2. Biotin synthase, EC 2.8.1.6
   S-Adenosyl-L-methionine + Dethiobiotin + Sulfur -> Biotin + 5-Deoxyadenosine + H+ + L-methionine  (cytoplasm)
   Genes: ERR2230115.contigs.RAST.CDS.2701

Benzoate degradation
1. 4-carboxymuconolactone decarboxylase, EC 4.1.1.44
   2-Carboxy-2,5-dihydro-5-oxofuran-2-acetate + H+ -> 5-Oxo-4,5-dihydrofuran-2-acetate + CO2  (cytoplasm)
   Genes: ERR2230115.contigs.RAST.CDS.983 or ERR2230115.contigs.RAST.CDS.982

Methane metabolism
1. Coenzyme B:coenzyme M:methanophenazine oxidoreductase, EC 1.8.98.1
   CoM-S-S-CoB + Dihydromethanophenazine <-> Coenzyme B + Coenzyme M + Methanophenazine  (cytoplasm)
   Genes: ERR2230115.contigs.RAST.CDS.1552 or ERR2230115.contigs.RAST.CDS.1551 or ERR2230115.contigs.RAST.CDS.1550

Fructose and mannose metabolism
1. D-Fructose 1-Phosphate D-Glyceraldehyde-3-Phosphate-Lyase, EC 4.1.2.13
   D-Fructose 1-phosphate <-> Dihydroxyacetone phosphate + D-Glyceraldehyde  (cytoplasm)
   Genes: ERR2230115.contigs.RAST.CDS.2378
2. Hexokinase (D-Fructose:ATP), EC 2.7.1.1, 2.7.1.4
   ATP + D-Fructose -> ADP + D-Fructose 6-phosphate + H+  (cytoplasm)
   Genes: ERR2230115.contigs.RAST.CDS.1710

Nucleotide sugar metabolism
1. Glucose-1-Phosphate Thymidylyltransferase, EC 2.7.7.24
   dTTP + D-Glucose 1-phosphate + H+ -> dTDP-glucose(2-) + Diphosphate  (cytoplasm)
   Genes: ERR2230115.contigs.RAST.CDS.684
2. DTDPglucose 4, 6-Dehydratase, EC 4.2.1.46
   dTDP-glucose(2-) -> dTDP-4-dehydro-6-deoxy-alpha-D-glucose(2-) + H2O  (cytoplasm)
   Genes: ERR2230115.contigs.RAST.CDS.2318 or ERR2230115.contigs.RAST.CDS.685

tRNA Charging
1. glutamyl-tRNA reductase, EC 1.2.1.70
   L-Glutamyl-tRNA(Glu) + H+ + NADPH -> L-Glutamate 1-semialdehyde + NADP+ + tRNA (Glu)  (cytoplasm)
   Genes: ERR2230115.contigs.RAST.CDS.1707
2. Glutamyl-tRNA synthetase, EC 6.1.1.17
   ATP + L-glutamate + tRNA (Glu) -> AMP + L-Glutamyl-tRNA(Glu) + Diphosphate  (cytoplasm)
   Genes: ERR2230115.contigs.RAST.CDS.3044

Tetrahydrobiopterin metabolism
1. GTP Cyclohydrolase I, EC 3.5.4.16
   GTP + H2O -> 7,8-dihydroneopterin 3-triphosphate(4-) + Formate + H+  (cytoplasm)
   Genes: ERR2230115.contigs.RAST.CDS.2754

Squalene and cholesterol synthesis
1. Isopentenyl-Diphosphate D-Isomerase, EC 5.3.3.2
   Isopentenyl diphosphate <-> Dimethylallyl diphosphate  (cytoplasm)
   Genes: ERR2230115.contigs.RAST.CDS.2676

Oxidative phosphorylation
1. Inorganic Diphosphatase, EC 3.6.1.1
   H2O + Diphosphate -> H+ + 2 phosphate  (cytoplasm)
   Genes: ERR2230115.contigs.RAST.CDS.1824

Selenoamino acid metabolism
1. Selenophosphate Synthase, EC 2.7.9.3
   ATP + H2O + Selenide -> AMP + phosphate + Selenophosphate  (cytoplasm)
   Genes: ERR2230115.contigs.RAST.CDS.1926

Plant polysaccharide degradation
1. sucrose hydrolyzing enzyme, EC 3.2.1.26
   H2O + Sucrose -> D-Fructose + D-glucose  (cytoplasm)
   Genes: ERR2230115.contigs.RAST.CDS.3234

Lipopolysaccharide biosynthesis
1. dTDP-4-dehydrorhamnose reductase, reversible, EC 1.1.1.133
   dTDP-4-dehydro-6-deoxy-L-mannose(2-) + H+ + NADPH <-> dTDP-L-rhamnose + NADP+  (cytoplasm)
   Genes: ERR2230115.contigs.RAST.CDS.1300 or ERR2230115.contigs.RAST.CDS.3270 or ERR2230115.contigs.RAST.CDS.1310

ROS detoxification
1. hydrogen peroxide reductase (thioredoxin), EC 1.11.1.7
   Hydrogen peroxide + Reduced thioredoxin -> 2 H2O + Oxidized thioredoxin  (cytoplasm)
   Genes: ERR2230115.contigs.RAST.CDS.2582

Sulfur metabolism
1. Thioredoxin reductase (EC 1.8.1.9)
   H+ + NADPH + Oxidized thioredoxin <-> NADP+ + Reduced thioredoxin  (cytoplasm)
   Genes: ERR2230115.contigs.RAST.CDS.104

Pentose and glucuronate interconversions
1. UDPglucoseNAD+ oxidoreductase, EC 1.1.1.22
   H2O + 2 NAD+ + UDPglucose <-> 3 H+ + 2 NADH + UDP-D-glucuronate  (cytoplasm)